One subsystem of SRR9274842.asm1 (Gibbons-Lab/2021_microbiome_course_data), a genome-scale metabolic model of an organism or community that the file does not name: 12 reactions and 10 genes.
The model file names no subsystems; reactions are grouped by the subsystem or pathway that their identifiers have in BiGG, VMH, KEGG or MetaCyc, so a group may be only a fragment of its pathway.

- Agmatine + H2O => N-Carbamoylputrescine + Ammonium in the cytosol. Agmatine deaminase (EC 3.5.3.12), encoded by k141_465_6.
- N-Carbamoylputrescine + 2 H2O + H+ => Bicarbonate + Ammonium + Putrescine in the cytosol. N-carbamoylputrescine amidohydrolase, encoded by k141_465_7.
- Allantoin + H2O => Allantoate + H+ in the cytosol. Allantoinase (EC 3.5.2.5), encoded by k141_320_45.
- CO2 + 5,10-Methylenetetrahydrofolate + NADH + Ammonium => Glycine + NAD+ + 5,6,7,8-Tetrahydrofolate in the cytosol. Glycine cleavage system, cytosol (EC 1.4.4.2, 1.8.1.4, 2.1.2.10), encoded by k141_332_58.
- H+ + NADH + 2 Nitric oxide => H2O + Nitrous oxide + NAD+ in the cytosol. NADH:flavorubredoxin oxidoreductase (EC 1.7.1.14), encoded by k141_364_310 or (k141_20_3 and k141_364_310) or (k141_300_97 and k141_364_310).
- H+ + Nitrous oxide + NADH => H2O + Nitrogen + NAD+ in the cytosol. Nitrous oxide reductase (nadh) (EC 1.7.99.6), encoded by k141_137_28.
- 5 H+ + 3 NADPH + Nitrite => 2 H2O + 3 NADP+ + Ammonium in the cytosol. Nitrite Reductase (NADPH) (EC 1.7.1.4), encoded by k141_300_97.
- 4 H+ + 3 NADH + Nitrite => H2O + 3 NAD+ + Ammonium hydroxide in the cytosol. Nitrite reductase (NADH), encoded by k141_300_97.
- 4 H+ + 3 NADPH + Nitrite => H2O + 3 NADP+ + Ammonium hydroxide in the cytosol. Nitrite reductase (NADPH) (EC 1.7.1.4), encoded by k141_300_97.
- H2O + 2 H+ + (-)-Ureidoglycolate => CO2 + Glyoxylate + 2 Ammonium in the cytosol. Ureidoglycolate hydrolase (EC 3.5.1.116, 3.5.3.19), no gene assigned.
- L-Glutamate + H2O + NAD+ <=> 2-Oxoglutarate + 2 H+ + NADH + Ammonia in the cytosol. Glutamate dehydrogenase (NAD) (EC 1.4.1.2, 1.4.1.3, 1.4.1.4), encoded by k141_45_21.
- 2-Oxoglutarate + 2 Reduced ferredoxin + L-Glutamine + 2 H+ => 2 Oxidized ferredoxin + 2 L-Glutamate in the cytosol. L-glutamate ferredoxin oxidoreductase (EC 1.4.7.1), encoded by k141_446_171.

Subsystem: Nitrogen metabolism